PWY-8328 in an organism or community that the file does not name
Subsystem of C_beijerinckii_791 (DriesClose/Validation-PaRMMoSaHN), a genome-scale metabolic model of an organism or community that the file does not name. It holds 3 reactions.

reaction | equation | compartment | EC | gene rule | PMID
rxn00175_c0: Acetate:CoA ligase (AMP-forming) | ATP + CoA + Acetate -> PPi + H+ + AMP + Acetyl-CoA | cytosol | 6.2.1.1 | - | -
rxn00226_c0: ATP:acetate adenylyltransferase | ATP + Acetate -> PPi + Acetyl adenylate | cytosol | 6.2.1.1 | - | -
rxn00176_c0: acetyl adenylate:CoA acetyltransferase | CoA + Acetyl adenylate -> H+ + AMP + Acetyl-CoA | cytosol | 6.2.1.1 | - | -